2-Acyl-sn-glycero-3-phosphoglycerol (N-C16:0) metabolism (SMP0699272)

Organism: Yersinia pestis
Category: Metabolite Pathway / Metabolic
Propagated by homology from SMP0653536

Summary:
The metabolism of 1-Acyl-sn-glycero-3-phosphoethanolamine compounds represents a tightly coordinated sequence of biosynthetic and degradative processes that connect lipid metabolism with central carbon pathways such as glycolysis. The pathway typically begins with the formation of glycerol 3-phosphate, generated through the NADPH-dependent reduction of dihydroxyacetone phosphate (DHAP) by glycerol-3-phosphate dehydrogenase, linking the lipid pathway to glycolytic intermediates. This glycerol 3-phosphate then serves as a foundational scaffold for phospholipid biosynthesis. In the first acylation step, glycerol-3-phosphate acyltransferase transfers an acyl group from a corresponding acyl-CoA (such as lauroyl-, myristoyl-, or palmitoyl-CoA) to the sn-1 position, producing a lysophosphatidic acid (LysoPA) species. A second acyl chain, typically unsaturated, is added at the sn-2 position by 1-acylglycerol-3-phosphate O-acyltransferase, forming a fully acylated phosphatidic acid (PA). This PA is then activated by CDP-diglyceride synthetase using cytidine triphosphate (CTP) to yield CDP-diacylglycerol (CDP-DG), a key intermediate in the biosynthesis of phospholipids. Through the action of phosphatidylserine synthase, L-serine is incorporated to form phosphatidylserine (PS), which is subsequently decarboxylated by phosphatidylserine decarboxylase to produce phosphatidylethanolamine (PE). This PE can then undergo N-acylation of its ethanolamine headgroup, catalyzed by phospholipase A1, which transfers an additional acyl group (often saturated) from an acyl-CoA to form 1-Acyl-sn-glycero-3-phosphoethanolamine (N-acyl-PE). At this point, the N-acyl-PE molecule may function as a membrane-associated signaling or structural lipid. However, it can also be routed back into central metabolism. Glycerophosphoryl diester phosphodiesterase hydrolyzes the compound to yield 1-acyl-sn-glycerol 3-phosphate, ethanolamine, and a proton. The liberated ethanolamine is further catabolized by ethanolamine ammonia-lyase, which converts it into acetaldehyde and ammonia. Acetaldehyde is then oxidized by acetaldehyde dehydrogenase in the presence of NAD⁺ and Coenzyme A to form acetyl-CoA, a core metabolic intermediate that feeds directly into the TCA cycle or glycolysis via the acetyl-CoA.